One subsystem of Path2Models BMID000000140420, a genome-scale metabolic model of Hirschia baltica (strain ATCC 49814 / DSM 5838 / IFAM 1418): 3 reactions and 2 genes.
The model assigns no subsystems; reactions are grouped by the KEGG pathway of their KEGG reaction, so a group may be only a fragment of its pathway. Arrows are two-way because the pipeline did not curate directions.

1. retinol:NAD+ oxidoreductase, EC 1.1.1.1, 1.1.1.105
   H(+) + NADH(2-) + retinal ⇌ all-trans-retinol + NAD(+)  (intracellular)
   Genes: Hbal_2865

2. retinol: NADP+ oxidoreductase, EC 1.1.1.-, 1.1.1.105, 1.1.1.300
   H(+) + retinal + NADPH ⇌ all-trans-retinol + NADP(+)  (intracellular)
   Genes: Hbal_2865

3. retinyl-palmitate palmitohydrolase, EC 3.1.1.-, 3.1.1.1, 3.1.1.13, 3.1.1.21, 3.1.1.3, 3.1.1.64
   H2O + all-trans-retinyl palmitate ⇌ H(+) + palmitate + all-trans-retinol  (intracellular)
   Genes: MetaCyc_GHMV_2859_MONOMER

Genes: Hbal_2865, MetaCyc_GHMV_2859_MONOMER

Subsystem: Retinol metabolism